Valine, leucine and isoleucine degradation - Burkholderia pseudomallei MSHR305
KEGG pathway bpse00280
Organism: Burkholderia pseudomallei MSHR305 (Prokaryotes > Bacteria > Betaproteobacteria > Burkholderia)
Genes are placed on KEGG's reference pathway by orthology. The organism may not use every step.
Class: Metabolism > Amino acid metabolism

Leucine degradation, leucine => acetoacetate + acetyl-CoA (module M00036, complete in this genome):
1. L-Leucine <=> 4-Methyl-2-oxopentanoate. L-Leucine + 2-Oxoglutarate <=> 4-Methyl-2-oxopentanoate + L-Glutamate (R01090, EC 2.6.1.42). Catalysed by branched-chain amino acid aminotransferase: ilvE (BDL_1234), ilvE (BDL_5210).
2. 4-Methyl-2-oxopentanoate + Enzyme N6-(lipoyl)lysine => [Dihydrolipoyllysine-residue (2-methylpropanoyl)transferase] S-(3-methylbutanoyl)dihydrolipoyllysine. 4-Methyl-2-oxopentanoate + Thiamin diphosphate <=> 3-Methyl-1-hydroxybutyl-ThPP + CO2 (R07601, EC 1.2.4.4). Catalysed by 2-oxoisovalerate dehydrogenase E1 component subunit alpha: bkdA1 (BDL_5748); 2-oxoisovalerate dehydrogenase E1 component subunit beta: bkdA2 (BDL_5747). Then: 3-Methyl-1-hydroxybutyl-ThPP + Enzyme N6-(lipoyl)lysine <=> [Dihydrolipoyllysine-residue (2-methylpropanoyl)transferase] S-(3-methylbutanoyl)dihydrolipoyllysine + Thiamin diphosphate (R07602, EC 1.2.4.4). Catalysed by 2-oxoisovalerate dehydrogenase E1 component subunit alpha: bkdA1; 2-oxoisovalerate dehydrogenase E1 component subunit beta: bkdA2.
3. [Dihydrolipoyllysine-residue (2-methylpropanoyl)transferase] S-(3-methylbutanoyl)dihydrolipoyllysine => 3-Methylbutanoyl-CoA + Enzyme N6-(dihydrolipoyl)lysine. 3-Methylbutanoyl-CoA + Enzyme N6-(dihydrolipoyl)lysine <=> CoA + [Dihydrolipoyllysine-residue (2-methylpropanoyl)transferase] S-(3-methylbutanoyl)dihydrolipoyllysine (R04097, EC 2.3.1.168). Catalysed by 2-oxoisovalerate dehydrogenase E2 component (dihydrolipoyl transacylase): bkdB (BDL_5746).
4. Enzyme N6-(dihydrolipoyl)lysine => Enzyme N6-(lipoyl)lysine. Enzyme N6-(dihydrolipoyl)lysine + NAD+ <=> Enzyme N6-(lipoyl)lysine + NADH + H+ (R07618, EC 1.8.1.4). Catalysed by dihydrolipoyl dehydrogenase: lpdA (BDL_3191), lpdA (BDL_440), lpdA (BDL_5745).
5. From the product of step 3: 3-Methylbutanoyl-CoA => 3-Methylcrotonyl-CoA. 3-Methylbutanoyl-CoA + FAD <=> 3-Methylcrotonyl-CoA + FADH2 (R04095, EC 1.3.8.4, 1.3.8.7). Catalysed by acyl-CoA dehydrogenase: BDL_1391, BDL_1497, BDL_5260, BDL_5452, BDL_793; isovaleryl-CoA dehydrogenase: BDL_4756.
6. 3-Methylcrotonyl-CoA => 3-Methylglutaconyl-CoA. ATP + 3-Methylcrotonyl-CoA + HCO3- <=> ADP + Orthophosphate + 3-Methylglutaconyl-CoA (R04138, EC 6.4.1.4). Catalysed by 3-methylcrotonyl-CoA carboxylase alpha subunit: BDL_4753; 3-methylcrotonyl-CoA carboxylase beta subunit: BDL_4755.
7. 3-Methylglutaconyl-CoA <=> (S)-3-Hydroxy-3-methylglutaryl-CoA. (S)-3-Hydroxy-3-methylglutaryl-CoA <=> 3-Methylglutaconyl-CoA + H2O (R02085, EC 4.2.1.18). Catalysed by methylglutaconyl-CoA hydratase: BDL_4754.
8. (S)-3-Hydroxy-3-methylglutaryl-CoA => Acetoacetate. (S)-3-Hydroxy-3-methylglutaryl-CoA <=> Acetyl-CoA + Acetoacetate (R01360, EC 4.1.3.4). Catalysed by hydroxymethylglutaryl-CoA lyase: BDL_1648.

Further reactions:
- 3-Methyl-2-oxobutanoic acid + Thiamin diphosphate => 2-Methyl-1-hydroxypropyl-ThPP. 3-Methyl-2-oxobutanoic acid + Thiamin diphosphate <=> 2-Methyl-1-hydroxypropyl-ThPP + CO2 (R07599, EC 1.2.4.4). Catalysed by 2-oxoisovalerate dehydrogenase E1 component subunit alpha: bkdA1; 2-oxoisovalerate dehydrogenase E1 component subunit beta: bkdA2.
- 2-Methyl-1-hydroxypropyl-ThPP + Enzyme N6-(lipoyl)lysine <=> [Dihydrolipoyllysine-residue (2-methylpropanoyl)transferase] S-(2-methylpropanoyl)dihydrolipoyllysine + Thiamin diphosphate (R07600, EC 1.2.4.4). Catalysed by 2-oxoisovalerate dehydrogenase E1 component subunit alpha: bkdA1; 2-oxoisovalerate dehydrogenase E1 component subunit beta: bkdA2.
- (S)-3-Methyl-2-oxopentanoic acid + Thiamin diphosphate => 2-Methyl-1-hydroxybutyl-ThPP. (S)-3-Methyl-2-oxopentanoic acid + Thiamin diphosphate <=> 2-Methyl-1-hydroxybutyl-ThPP + CO2 (R07603, EC 1.2.4.4). Catalysed by 2-oxoisovalerate dehydrogenase E1 component subunit alpha: bkdA1; 2-oxoisovalerate dehydrogenase E1 component subunit beta: bkdA2.
- Enzyme N6-(lipoyl)lysine + 2-Methyl-1-hydroxybutyl-ThPP => [Dihydrolipoyllysine-residue (2-methylpropanoyl)transferase] S-(2-methylbutanoyl)dihydrolipoyllysine + Thiamin diphosphate. 2-Methyl-1-hydroxybutyl-ThPP + Enzyme N6-(lipoyl)lysine <=> [Dihydrolipoyllysine-residue (2-methylpropanoyl)transferase] S-(2-methylbutanoyl)dihydrolipoyllysine + Thiamin diphosphate (R07604, EC 1.2.4.4). Catalysed by 2-oxoisovalerate dehydrogenase E1 component subunit alpha: bkdA1; 2-oxoisovalerate dehydrogenase E1 component subunit beta: bkdA2.
- [Dihydrolipoyllysine-residue (2-methylpropanoyl)transferase] S-(2-methylbutanoyl)dihydrolipoyllysine => (S)-2-Methylbutanoyl-CoA + Enzyme N6-(dihydrolipoyl)lysine. (S)-2-Methylbutanoyl-CoA + Enzyme N6-(dihydrolipoyl)lysine <=> CoA + [Dihydrolipoyllysine-residue (2-methylpropanoyl)transferase] S-(2-methylbutanoyl)dihydrolipoyllysine (R03174, EC 2.3.1.168). Catalysed by 2-oxoisovalerate dehydrogenase E2 component (dihydrolipoyl transacylase): bkdB.
- (S)-2-Methylbutanoyl-CoA => 2-Methylbut-2-enoyl-CoA. (S)-2-Methylbutanoyl-CoA + Acceptor <=> 2-Methylbut-2-enoyl-CoA + Reduced acceptor (R03172, EC 1.3.8.7). Catalysed by acyl-CoA dehydrogenase: BDL_1391, BDL_1497, BDL_5260, BDL_5452, BDL_793.
- 2-Methylbut-2-enoyl-CoA => (2S,3S)-3-Hydroxy-2-methylbutanoyl-CoA. (2S,3S)-3-Hydroxy-2-methylbutanoyl-CoA <=> 2-Methylbut-2-enoyl-CoA + H2O (R04204, EC 4.2.1.17). Catalysed by enoyl-CoA hydratase: BDL_2376; 3-hydroxyacyl-CoA dehydrogenase / enoyl-CoA hydratase / 3-hydroxybutyryl-CoA epimerase: BDL_1881.
- (2S,3S)-3-Hydroxy-2-methylbutanoyl-CoA <=> 2-Methylacetoacetyl-CoA. (2S,3S)-3-Hydroxy-2-methylbutanoyl-CoA + NAD+ <=> 2-Methylacetoacetyl-CoA + NADH + H+ (R04203, EC 1.1.1.35). Catalysed by 3-hydroxyacyl-CoA dehydrogenase / enoyl-CoA hydratase / 3-hydroxybutyryl-CoA epimerase: BDL_1881.
- 2-Methylacetoacetyl-CoA => Propanoyl-CoA + Acetyl-CoA. Propanoyl-CoA + Acetyl-CoA <=> CoA + 2-Methylacetoacetyl-CoA (R00927, EC 2.3.1.16). Catalysed by acetyl-CoA acyltransferase: BDL_1354, BDL_3504.
- Acetyl-CoA <=> Acetoacetyl-CoA. 2 Acetyl-CoA <=> CoA + Acetoacetyl-CoA (R00238, EC 2.3.1.16, 2.3.1.9). Catalysed by acetyl-CoA C-acetyltransferase: BDL_3504, BDL_1611, BDL_1882, BDL_82, BDL_88; acetyl-CoA acyltransferase: BDL_1354, BDL_3504.
- [Dihydrolipoyllysine-residue (2-methylpropanoyl)transferase] S-(2-methylpropanoyl)dihydrolipoyllysine => 2-Methylpropanoyl-CoA + Enzyme N6-(dihydrolipoyl)lysine. 2-Methylpropanoyl-CoA + Enzyme N6-(dihydrolipoyl)lysine <=> CoA + [Dihydrolipoyllysine-residue (2-methylpropanoyl)transferase] S-(2-methylpropanoyl)dihydrolipoyllysine (R02662, EC 2.3.1.168). Catalysed by 2-oxoisovalerate dehydrogenase E2 component (dihydrolipoyl transacylase): bkdB.
- 2-Methylpropanoyl-CoA => 2-Methylprop-2-enoyl-CoA. 2-Methylpropanoyl-CoA + Acceptor <=> 2-Methylprop-2-enoyl-CoA + Reduced acceptor (R02661, EC 1.3.8.7). Catalysed by acyl-CoA dehydrogenase: BDL_1391, BDL_1497, BDL_5260, BDL_5452, BDL_793.
- 2-Methylprop-2-enoyl-CoA => (S)-3-Hydroxyisobutyryl-CoA. 2-Methylprop-2-enoyl-CoA + H2O <=> (S)-3-Hydroxyisobutyryl-CoA (R04224, EC 4.2.1.17). Catalysed by enoyl-CoA hydratase: BDL_2376; 3-hydroxyacyl-CoA dehydrogenase / enoyl-CoA hydratase / 3-hydroxybutyryl-CoA epimerase: BDL_1881.
- (S)-3-Hydroxyisobutyrate <=> (S)-Methylmalonate semialdehyde. (S)-3-Hydroxyisobutyrate + NAD+ <=> (S)-Methylmalonate semialdehyde + NADH + H+ (R05066, EC 1.1.1.31). Catalysed by 3-hydroxyisobutyrate dehydrogenase: mmsB (BDL_3847), BDL_5738.
- (S)-Methylmalonate semialdehyde => Methylmalonate. (S)-Methylmalonate semialdehyde + NAD+ + H2O <=> Methylmalonate + NADH + H+ (R03869, EC 1.2.1.3). Catalysed by aldehyde dehydrogenase (NAD+): BDL_1016, BDL_98.
- 3-Methylcrotonyl-CoA <=> 3-Hydroxyisovaleryl-CoA. 3-Hydroxyisovaleryl-CoA <=> 3-Methylcrotonyl-CoA + H2O (R04137, EC 4.2.1.17). Catalysed by enoyl-CoA hydratase: BDL_2376; 3-hydroxyacyl-CoA dehydrogenase / enoyl-CoA hydratase / 3-hydroxybutyryl-CoA epimerase: BDL_1881.
- Acetoacetate <=> Acetoacetyl-CoA. Succinyl-CoA + Acetoacetate <=> Succinate + Acetoacetyl-CoA (R00410, EC 2.8.3.5). Catalysed by 3-oxoacid CoA-transferase subunit A: BDL_489; 3-oxoacid CoA-transferase subunit B: BDL_488.
- L-Valine <=> 3-Methyl-2-oxobutanoic acid. L-Valine + 2-Oxoglutarate <=> 3-Methyl-2-oxobutanoic acid + L-Glutamate (R01214, EC 2.6.1.42). Catalysed by branched-chain amino acid aminotransferase: ilvE.
- 2-Methyl-3-oxopropanoate => Propanoyl-CoA. 2-Methyl-3-oxopropanoate + CoA + NAD+ <=> Propanoyl-CoA + CO2 + NADH + H+ (R00922, EC 1.2.1.27). Catalysed by malonate-semialdehyde dehydrogenase (acetylating) / methylmalonate-semialdehyde dehydrogenase: mmsA (BDL_1957), mmsA (BDL_3846), mmsA (BDL_3977).
- L-Isoleucine <=> (S)-3-Methyl-2-oxopentanoic acid. L-Isoleucine + 2-Oxoglutarate <=> (S)-3-Methyl-2-oxopentanoic acid + L-Glutamate (R02199, EC 2.6.1.42). Catalysed by branched-chain amino acid aminotransferase: ilvE.
- L-3-Aminoisobutanoate <=> (S)-Methylmalonate semialdehyde. L-Alanine + (S)-Methylmalonate semialdehyde <=> Pyruvate + L-3-Aminoisobutanoate (R04187, EC 2.6.1.18). Catalysed by beta-alanine--pyruvate transaminase: BDL_2796, BDL_3976.

Modules complete in this genome:
- Leucine degradation, leucine => acetoacetate + acetyl-CoA (M00036)
